De Novo Triacylglycerol Biosynthesis TG(21:0/17:0/i-14:0) (SMP0102217, PW103257)

Organism: Mus musculus
Category: Metabolic

Summary:
A triglyceride (TG, triacylglycerol, TAG, or triacylglyceride) is an ester derived from glycerol and three fatty acids. Triglycerides are the main constituents of body fat in humans and other animals, as well as vegetable fat. They are also present in the blood to enable the bidirectional transference of adipose fat and blood glucose from the liver, and are a major component of human skin oils (Wikipedia). De novo biosynthesis of triglycerides is also known as the phosphatidic acid pathway, and it is mainly associated with the liver and adipose tissue. All membrane-localized enzymes are coloured dark green in the image. First, dihydroxyacetone phosphate (or glycerone phosphate) from glycolysis is used by the cytosolic enzyme glycerol-3-phosphate dehydrogenase [NAD(+)] to synthesize sn-glycerol 3-phosphate. Second, the mitochondrial outer membrane enzyme glycerol-3-phosphate acyltransferase esterifies an acyl-group to the sn-1 position of sn-glycerol 3-phosphate to form 1-acyl-sn-glycerol 3-phosphate (lysophosphatidic acid or LPA). The next three steps are localized to the endoplasmic reticulum membrane. The enzyme 1-acyl-sn-glycerol-3-phosphate acyltransferase converts LPA into phosphatidic acid (1,2-diacyl-sn-glycerol 3-phosphate) by esterifying an acyl-group to the sn-2 position of the glycerol backbone. Next, magnesium-dependent phosphatidate phosphatase catalyzes the conversion of phosphatidic acid into diacylglycerol. Last, the enzyme diacylglycerol O-acyltransferase synthesizes triacylglycerol from diacylglycerol and a fatty acyl-CoA.

Reactions:
1. NADH + Dihydroxyacetone phosphate + Hydrogen Ion => NAD + Glycerol 3-phosphate; catalysed by Glycerol-3-phosphate dehydrogenase [NAD(+)], cytoplasmic (Gpd1)
2. Heneicosanoyl-CoA + Glycerol 3-phosphate => Coenzyme A + LPA(21:0/0:0); catalysed by Glycerol-3-phosphate acyltransferase 1, mitochondrial (Gpam)
3. Transport: LPA(21:0/0:0) [Mitochondrial Outer Membrane] => LPA(21:0/0:0) [Endoplasmic Reticulum Membrane]
4. Heptadecanoyl-CoA + LPA(21:0/0:0) => Coenzyme A + PA(21:0/17:0); catalysed by 1-acyl-sn-glycerol-3-phosphate acyltransferase beta (Agpat2)
5. PA(21:0/17:0) + Water => DG(21:0/17:0/0:0) + Phosphate; catalysed by Phosphatidate phosphatase LPIN1 (Lpin1)
6. DG(21:0/17:0/0:0) + Isotetradecanoyl-CoA => Coenzyme A + TG(21:0/17:0/i-14:0); catalysed by Diacylglycerol O-acyltransferase 1 (Dgat1)

Linked pathways:
Glycolysis via Dihydroxyacetone phosphate

Proteins:
Diacylglycerol O-acyltransferase 1 (Dgat1, Q9Z2A7); Glycerol-3-phosphate acyltransferase 1, mitochondrial (Gpam, Q61586); Phosphatidate phosphatase LPIN1 (Lpin1, Q91ZP3); 1-acyl-sn-glycerol-3-phosphate acyltransferase beta (Agpat2, Q8K3K7); Glycerol-3-phosphate dehydrogenase [NAD(+)], cytoplasmic (Gpd1, P13707)

Metabolites:
Coenzyme A; DG(21:0/17:0/0:0); Dihydroxyacetone phosphate; Glycerol 3-phosphate; Heneicosanoyl-CoA; Heptadecanoyl-CoA; Hydrogen Ion; Isotetradecanoyl-CoA; LPA(21:0/0:0); NAD; NADH; PA(21:0/17:0); Phosphate; TG(21:0/17:0/i-14:0); Water